Anthocyanin biosynthesis in Lactobacillus delbrueckii subsp. allosunkii
Subsystem of Lactobacillus delbrueckii subsp. sunkii strain JCM 17838 (Tjmoutinho/Lactobacillus), a genome-scale metabolic model of Lactobacillus delbrueckii subsp. allosunkii. It holds 6 reactions and 1 gene.
The model file names no subsystems; reactions are grouped by the subsystem or pathway that their identifiers have in BiGG, VMH, KEGG or MetaCyc, so a group may be only a fragment of its pathway.

1. hydroxycinnamoyl-CoA:anthocyanidin 3,5-diglucoside 5-O-glucoside-6'''-O-hydroxycinnamoyltransferase (rxn07670_c), EC 2.3.1.153
   4-Coumaroyl-CoA + Pelargonin ⇌ CoA + Pelargonidin 3-O-beta-D-glucoside 5-O-(6-coumaroyl-beta-D-glucoside)  (cytosol)
   Genes: 1050107_._3_._peg_._393

2. hydroxycinnamoyl-CoA:anthocyanidin 3,5-diglucoside 5-O-glucoside-6'''-O-hydroxycinnamoyltransferase (rxn07721_c), EC 2.3.1.153
   Caffeoyl-CoA + Cyanin ⇌ CoA + Cyanidin 3-glucoside 5-caffeoylglucoside  (cytosol)
   Genes: 1050107_._3_._peg_._393

3. hydroxycinnamoyl-CoA:anthocyanidin 3,5-diglucoside 5-O-glucoside-6'''-O-hydroxycinnamoyltransferase (rxn07734_c), EC 2.3.1.153
   Caffeoyl-CoA + Delphin ⇌ CoA + Delphinidin 3-glucoside 5-caffoyl-glucoside  (cytosol)
   Genes: 1050107_._3_._peg_._393

4. hydroxycinnamoyl-CoA:anthocyanidin 3,5-diglucoside 5-O-glucoside-6'''-O-hydroxycinnamoyltransferase (rxn07673_c), EC 2.3.1.153
   4-Coumaroyl-CoA + Delphin ⇌ CoA + Delphinidin 3-O-beta-D-glucoside 5-O-(6-coumaroyl-beta-D-glucoside)  (cytosol)
   Genes: 1050107_._3_._peg_._393

5. hydroxycinnamoyl-CoA:anthocyanidin 3,5-diglucoside 5-O-glucoside-6'''-O-hydroxycinnamoyltransferase (rxn07720_c), EC 2.3.1.153
   Caffeoyl-CoA + Pelargonin ⇌ CoA + Pelargonidin 3-glucoside 5-caffeoylglucoside  (cytosol)
   Genes: 1050107_._3_._peg_._393

6. hydroxycinnamoyl-CoA:anthocyanidin 3,5-diglucoside 5-O-glucoside-6'''-O-hydroxycinnamoyltransferase (rxn07672_c), EC 2.3.1.153
   4-Coumaroyl-CoA + Cyanin ⇌ CoA + Cyanidin 3-O-beta-D-glucoside 5-O-(6-coumaroyl-beta-D-glucoside)  (cytosol)
   Genes: 1050107_._3_._peg_._393